A KEGG organism pathway
Organism: Microcella daejeonensis (Prokaryotes > Bacteria > Actinomycetota > Microcella) (part 1 of 6)
Projected from a reference pathway through KEGG orthologs, so not all of it need apply to this organism.

## Reaction sequence 1
1. beta-D-Glucose 6-phosphate <=> D-Glucono-1,5-lactone 6-phosphate. beta-D-Glucose 6-phosphate + NADP+ <=> D-Glucono-1,5-lactone 6-phosphate + NADPH + H+ (R02736, EC 1.1.1.363, 1.1.1.49). Catalysed by glucose-6-phosphate 1-dehydrogenase: zwf (OVN18_12000), OVN18_12765. Alternatively: beta-D-Glucose 6-phosphate + NAD+ <=> D-Glucono-1,5-lactone 6-phosphate + NADH + H+ (R10907, EC 1.1.1.363). Catalysed by glucose-6-phosphate 1-dehydrogenase: zwf, OVN18_12765.
2. D-Glucono-1,5-lactone 6-phosphate <=> 6-Phospho-D-gluconate. D-Glucono-1,5-lactone 6-phosphate + H2O <=> 6-Phospho-D-gluconate (R02035, EC 3.1.1.31). Catalysed by 6-phosphogluconolactonase: pgl (OVN18_11990).
3. 6-Phospho-D-gluconate <=> D-Ribulose 5-phosphate. 6-Phospho-D-gluconate + NADP+ <=> D-Ribulose 5-phosphate + CO2 + NADPH + H+ (R01528, EC 1.1.1.44). Catalysed by 6-phosphogluconate dehydrogenase: gndA (OVN18_08140). Alternatively: 6-Phospho-D-gluconate + NAD+ <=> D-Ribulose 5-phosphate + CO2 + NADH + H+ (R10221, EC 1.1.1.343). Catalysed by 6-phosphogluconate dehydrogenase: gndA.
4. D-Ribulose 5-phosphate <=> D-Xylulose 5-phosphate (R01529, EC 5.1.3.1). Catalysed by ribulose-phosphate 3-epimerase: rpe (OVN18_11805).
5. From the product of step 3: D-Ribulose 5-phosphate <=> D-Ribose 5-phosphate. D-Ribose 5-phosphate <=> D-Ribulose 5-phosphate (R01056, EC 5.3.1.6). Catalysed by ribose 5-phosphate isomerase B: OVN18_09975.
6. D-Ribose 5-phosphate + D-Xylulose 5-phosphate <=> Sedoheptulose 7-phosphate + D-Glyceraldehyde 3-phosphate. Sedoheptulose 7-phosphate + D-Glyceraldehyde 3-phosphate <=> D-Ribose 5-phosphate + D-Xylulose 5-phosphate (R01641, EC 2.2.1.1). Catalysed by transketolase: tkt (OVN18_12015).
7. Sedoheptulose 7-phosphate + D-Glyceraldehyde 3-phosphate <=> D-Erythrose 4-phosphate + D-Fructose 6-phosphate (R08575, EC 2.2.1.2). Catalysed by transaldolase: tal (OVN18_12010).
8. D-Erythrose 4-phosphate + D-Xylulose 5-phosphate <=> D-Fructose 6-phosphate + D-Glyceraldehyde 3-phosphate. D-Fructose 6-phosphate + D-Glyceraldehyde 3-phosphate <=> D-Erythrose 4-phosphate + D-Xylulose 5-phosphate (R01067, EC 2.2.1.1). Catalysed by transketolase: tkt.
9. D-Fructose 6-phosphate <=> alpha-D-Glucose 6-phosphate. alpha-D-Glucose 6-phosphate <=> D-Fructose 6-phosphate (R13199, EC 5.3.1.9). Catalysed by glucose-6-phosphate isomerase: OVN18_12005.
10. alpha-D-Glucose 6-phosphate <=> beta-D-Glucose 6-phosphate (R02739, EC 5.3.1.9). Catalysed by glucose-6-phosphate isomerase: OVN18_12005.

## Reaction sequence 2
1. Acetyl-CoA + Oxaloacetate <=> Citrate. Citrate + CoA <=> Acetyl-CoA + H2O + Oxaloacetate (R00351, EC 2.3.3.1). Catalysed by citrate synthase: OVN18_01820, OVN18_07925.
2. Citrate <=> Isocitrate. Citrate <=> cis-Aconitate + H2O (R01325, EC 4.2.1.3). Catalysed by aconitate hydratase: OVN18_11470. Then: Isocitrate <=> cis-Aconitate + H2O (R01900, EC 4.2.1.3). Catalysed by aconitate hydratase: OVN18_11470. Alternatively: Citrate <=> Isocitrate (R01324, EC 4.2.1.3). Catalysed by aconitate hydratase: OVN18_11470.
3. Isocitrate <=> 2-Oxoglutarate. Isocitrate + NADP+ <=> Oxalosuccinate + NADPH + H+ (R01899, EC 1.1.1.42). Catalysed by isocitrate dehydrogenase: OVN18_06970. Then: Oxalosuccinate <=> 2-Oxoglutarate + CO2 (R00268, EC 1.1.1.42). Catalysed by isocitrate dehydrogenase: OVN18_06970. Alternatively: Isocitrate + NADP+ <=> 2-Oxoglutarate + CO2 + NADPH + H+ (R00267, EC 1.1.1.42). Catalysed by isocitrate dehydrogenase: OVN18_06970.
4. 2-Oxoglutarate + Enzyme N6-(lipoyl)lysine => [Dihydrolipoyllysine-residue succinyltransferase] S-succinyldihydrolipoyllysine. 2-Oxoglutarate + Thiamin diphosphate <=> 3-Carboxy-1-hydroxypropyl-ThPP + CO2 (R00621, EC 1.2.4.2). Catalysed by multifunctional 2-oxoglutarate metabolism enzyme: OVN18_09750. Then: 3-Carboxy-1-hydroxypropyl-ThPP + Enzyme N6-(lipoyl)lysine <=> [Dihydrolipoyllysine-residue succinyltransferase] S-succinyldihydrolipoyllysine + Thiamin diphosphate (R03316, EC 1.2.4.2). Catalysed by multifunctional 2-oxoglutarate metabolism enzyme: OVN18_09750. Alternatively: 2-Oxoglutarate + Enzyme N6-(lipoyl)lysine <=> [Dihydrolipoyllysine-residue succinyltransferase] S-succinyldihydrolipoyllysine + CO2 (R01700, EC 1.2.4.2). Catalysed by multifunctional 2-oxoglutarate metabolism enzyme: OVN18_09750.
5. [Dihydrolipoyllysine-residue succinyltransferase] S-succinyldihydrolipoyllysine => Succinyl-CoA + Enzyme N6-(dihydrolipoyl)lysine. Succinyl-CoA + Enzyme N6-(dihydrolipoyl)lysine <=> CoA + [Dihydrolipoyllysine-residue succinyltransferase] S-succinyldihydrolipoyllysine (R02570, EC 2.3.1.61). Catalysed by multifunctional 2-oxoglutarate metabolism enzyme: OVN18_09750.
6. Enzyme N6-(dihydrolipoyl)lysine <=> Enzyme N6-(lipoyl)lysine. Enzyme N6-(dihydrolipoyl)lysine + NAD+ <=> Enzyme N6-(lipoyl)lysine + NADH + H+ (R07618, EC 1.8.1.4). Catalysed by dihydrolipoyl dehydrogenase: lpdA (OVN18_11360).
7. Succinyl-CoA <=> Succinate. ATP + Succinate + CoA <=> ADP + Orthophosphate + Succinyl-CoA (R00405, EC 6.2.1.5). Catalysed by succinyl-CoA synthetase alpha subunit: sucD (OVN18_06915); succinyl-CoA synthetase beta subunit: sucC (OVN18_06910).
8. Succinate <=> Fumarate. Quinone + Succinate <=> Hydroquinone + Fumarate (R02164, EC 1.3.5.1). Catalysed by succinate dehydrogenase flavoprotein subunit: sdhA (OVN18_02570); succinate dehydrogenase iron-sulfur subunit: OVN18_02575; succinate dehydrogenase cytochrome b subunit: sdhC (OVN18_02560); succinate dehydrogenase membrane anchor subunit: sdhD (OVN18_02565).
9. Fumarate <=> (S)-Malate. (S)-Malate <=> Fumarate + H2O (R01082, EC 4.2.1.2). Catalysed by fumarate hydratase, class II: OVN18_08330.
10. (S)-Malate <=> Oxaloacetate. (S)-Malate + Quinone <=> Oxaloacetate + Hydroquinone (R00361, EC 1.1.5.4). Catalysed by malate dehydrogenase (quinone): OVN18_02955.

## Reaction sequence 3
1. Pyruvate <=> (S)-2-Acetolactate. (S)-2-Acetolactate + CO2 <=> 2 Pyruvate (R00226, EC 2.2.1.6). Catalysed by acetolactate synthase I/II/III large subunit: OVN18_01945; acetolactate synthase I/III small subunit: ilvN (OVN18_01940).
2. (S)-2-Acetolactate <=> 3-Hydroxy-3-methyl-2-oxobutanoic acid (R05071, EC 1.1.1.86). Catalysed by ketol-acid reductoisomerase: ilvC (OVN18_01935).
3. 3-Hydroxy-3-methyl-2-oxobutanoic acid => (R)-2,3-Dihydroxy-3-methylbutanoate. (R)-2,3-Dihydroxy-3-methylbutanoate + NADP+ <=> 3-Hydroxy-3-methyl-2-oxobutanoic acid + NADPH + H+ (R04440, EC 1.1.1.86). Catalysed by ketol-acid reductoisomerase: ilvC.
* Alternative to steps 2-3: (S)-2-Acetolactate => (R)-2,3-Dihydroxy-3-methylbutanoate. (R)-2,3-Dihydroxy-3-methylbutanoate + NADP+ <=> (S)-2-Acetolactate + NADPH + H+ (R04439, EC 1.1.1.86). Catalysed by ketol-acid reductoisomerase: ilvC.
4. (R)-2,3-Dihydroxy-3-methylbutanoate <=> 3-Methyl-2-oxobutanoic acid. (R)-2,3-Dihydroxy-3-methylbutanoate <=> 3-Methyl-2-oxobutanoic acid + H2O (R04441, EC 4.2.1.9). Catalysed by dihydroxy-acid dehydratase: ilvD (OVN18_01950).
5. 3-Methyl-2-oxobutanoic acid <=> L-Valine. L-Valine + 2-Oxoglutarate <=> 3-Methyl-2-oxobutanoic acid + L-Glutamate (R01214, EC 2.6.1.42). Catalysed by branched-chain amino acid aminotransferase: OVN18_01840.
6. New starting compound: 2-Oxobutanoate <=> (S)-2-Aceto-2-hydroxybutanoate. Pyruvate + 2-Oxobutanoate <=> (S)-2-Aceto-2-hydroxybutanoate + CO2 (R08648, EC 2.2.1.6). Catalysed by acetolactate synthase I/II/III large subunit: OVN18_01945; acetolactate synthase I/III small subunit: ilvN.
7. (S)-2-Aceto-2-hydroxybutanoate <=> (R)-3-Hydroxy-3-methyl-2-oxopentanoate (R05069, EC 1.1.1.86). Catalysed by ketol-acid reductoisomerase: ilvC.
8. (R)-3-Hydroxy-3-methyl-2-oxopentanoate => (R)-2,3-Dihydroxy-3-methylpentanoate. (R)-2,3-Dihydroxy-3-methylpentanoate + NADP+ <=> (R)-3-Hydroxy-3-methyl-2-oxopentanoate + NADPH + H+ (R05068, EC 1.1.1.86). Catalysed by ketol-acid reductoisomerase: ilvC.
9. (R)-2,3-Dihydroxy-3-methylpentanoate <=> (S)-3-Methyl-2-oxopentanoic acid. (R)-2,3-Dihydroxy-3-methylpentanoate <=> (S)-3-Methyl-2-oxopentanoic acid + H2O (R05070, EC 4.2.1.9). Catalysed by dihydroxy-acid dehydratase: ilvD.
10. (S)-3-Methyl-2-oxopentanoic acid <=> L-Isoleucine. L-Isoleucine + 2-Oxoglutarate <=> (S)-3-Methyl-2-oxopentanoic acid + L-Glutamate (R02199, EC 2.6.1.42). Catalysed by branched-chain amino acid aminotransferase: OVN18_01840.

## Reaction sequence 4
1. alpha-D-Glucose <=> alpha-D-Glucose 6-phosphate. ATP + alpha-D-Glucose <=> ADP + alpha-D-Glucose 6-phosphate (R01786, EC 2.7.1.2). Catalysed by glucokinase: OVN18_10895, OVN18_12705. Alternatively: Polyphosphate + alpha-D-Glucose <=> Polyphosphate + alpha-D-Glucose 6-phosphate (R02189, EC 2.7.1.63). Catalysed by polyphosphate glucokinase: OVN18_11290.
2. alpha-D-Glucose 6-phosphate <=> D-Fructose 6-phosphate. Reaction R13199 (OVN18_12005), as in step 9 of reaction sequence 1.
3. D-Fructose 6-phosphate <=> D-Fructose 1,6-bisphosphate. ATP + D-Fructose 6-phosphate <=> ADP + D-Fructose 1,6-bisphosphate (R00756, EC 2.7.1.11). Catalysed by 6-phosphofructokinase 2: OVN18_05655; ATP-dependent phosphofructokinase / diphosphate-dependent phosphofructokinase: OVN18_05235.
4. D-Fructose 1,6-bisphosphate <=> Glycerone phosphate + D-Glyceraldehyde 3-phosphate (R01068, EC 4.1.2.13). Catalysed by fructose-bisphosphate aldolase, class II: fbaA (OVN18_08380).
5. Glycerone phosphate <=> D-Glyceraldehyde 3-phosphate. D-Glyceraldehyde 3-phosphate <=> Glycerone phosphate (R01015, EC 5.3.1.1). Catalysed by triosephosphate isomerase (TIM): tpiA (OVN18_11975).
6. D-Glyceraldehyde 3-phosphate <=> 3-Phospho-D-glyceroyl phosphate. D-Glyceraldehyde 3-phosphate + Orthophosphate + NAD+ <=> 3-Phospho-D-glyceroyl phosphate + NADH + H+ (R01061, EC 1.2.1.12). Catalysed by glyceraldehyde 3-phosphate dehydrogenase (phosphorylating): gap (OVN18_11965), OVN18_12855.
7. 3-Phospho-D-glyceroyl phosphate <=> 3-Phospho-D-glycerate. ATP + 3-Phospho-D-glycerate <=> ADP + 3-Phospho-D-glyceroyl phosphate (R01512, EC 2.7.2.3). Catalysed by phosphoglycerate kinase: OVN18_11970.
8. 3-Phospho-D-glycerate <=> 2-Phospho-D-glycerate. 2-Phospho-D-glycerate <=> 3-Phospho-D-glycerate (R01518, EC 5.4.2.11). Catalysed by 2,3-bisphosphoglycerate-dependent phosphoglycerate mutase: OVN18_02765.
9. 2-Phospho-D-glycerate <=> Phosphoenolpyruvate. 2-Phospho-D-glycerate <=> Phosphoenolpyruvate + H2O (R00658, EC 4.2.1.11). Catalysed by enolase 1/2/3: eno (OVN18_08205).
10. Phosphoenolpyruvate <=> Pyruvate. ATP + Pyruvate <=> ADP + Phosphoenolpyruvate (R00200, EC 2.7.1.40). Catalysed by pyruvate kinase: pyk (OVN18_11880).

## Reaction sequence 5
1. 5-Phospho-alpha-D-ribose 1-diphosphate <=> 1-(5-Phospho-D-ribosyl)-ATP. 1-(5-Phospho-D-ribosyl)-ATP + Diphosphate <=> ATP + 5-Phospho-alpha-D-ribose 1-diphosphate (R01071, EC 2.4.2.17). Catalysed by ATP phosphoribosyltransferase: hisG (OVN18_11820).
2. 1-(5-Phospho-D-ribosyl)-ATP <=> Phosphoribosyl-AMP. 1-(5-Phospho-D-ribosyl)-ATP + H2O <=> Phosphoribosyl-AMP + Diphosphate (R04035, EC 3.6.1.31). Catalysed by phosphoribosyl-ATP pyrophosphohydrolase: OVN18_11815.
3. Phosphoribosyl-AMP <=> 5-(5-Phospho-D-ribosylaminoformimino)-1-(5-phosphoribosyl)-imidazole-4-carboxamide. Phosphoribosyl-AMP + H2O <=> 5-(5-Phospho-D-ribosylaminoformimino)-1-(5-phosphoribosyl)-imidazole-4-carboxamide (R04037, EC 3.5.4.19). Catalysed by phosphoribosyl-AMP cyclohydrolase: hisI (OVN18_11830).
4. 5-(5-Phospho-D-ribosylaminoformimino)-1-(5-phosphoribosyl)-imidazole-4-carboxamide <=> N-(5'-Phospho-D-1'-ribulosylformimino)-5-amino-1-(5''-phospho-D-ribosyl)-4-imidazolecarboxamide (R04640, EC 5.3.1.16). Catalysed by phosphoribosyl isomerase A: priA (OVN18_00340).
5. N-(5'-Phospho-D-1'-ribulosylformimino)-5-amino-1-(5''-phospho-D-ribosyl)-4-imidazolecarboxamide <=> D-erythro-1-(Imidazol-4-yl)glycerol 3-phosphate. N-(5'-Phospho-D-1'-ribulosylformimino)-5-amino-1-(5''-phospho-D-ribosyl)-4-imidazolecarboxamide + L-Glutamine <=> D-erythro-1-(Imidazol-4-yl)glycerol 3-phosphate + 1-(5'-Phosphoribosyl)-5-amino-4-imidazolecarboxamide + L-Glutamate (R04558, EC 4.3.2.10). Catalysed by imidazole glycerol-phosphate synthase subunit HisF: hisF (OVN18_11825); imidazole glycerol-phosphate synthase subunit HisH: hisH (OVN18_00345).
6. D-erythro-1-(Imidazol-4-yl)glycerol 3-phosphate <=> 3-(Imidazol-4-yl)-2-oxopropyl phosphate. D-erythro-1-(Imidazol-4-yl)glycerol 3-phosphate <=> 3-(Imidazol-4-yl)-2-oxopropyl phosphate + H2O (R03457, EC 4.2.1.19). Catalysed by imidazoleglycerol-phosphate dehydratase: hisB (OVN18_00350).
7. 3-(Imidazol-4-yl)-2-oxopropyl phosphate <=> L-Histidinol phosphate. L-Histidinol phosphate + 2-Oxoglutarate <=> 3-(Imidazol-4-yl)-2-oxopropyl phosphate + L-Glutamate (R03243, EC 2.6.1.9). Catalysed by histidinol-phosphate aminotransferase: OVN18_00355, OVN18_04600.
8. L-Histidinol phosphate <=> L-Histidinol. L-Histidinol phosphate + H2O <=> L-Histidinol + Orthophosphate (R03013, EC 3.1.3.15). Catalysed by histidinol-phosphatase: OVN18_09725.
9. L-Histidinol <=> L-Histidinal. L-Histidinol + NAD+ <=> L-Histidinal + NADH + H+ (R03012, EC 1.1.1.23). Catalysed by histidinol dehydrogenase: hisD (OVN18_12560).
10. L-Histidinal <=> L-Histidine. L-Histidinal + H2O + NAD+ <=> L-Histidine + NADH + H+ (R01163, EC 1.1.1.23). Catalysed by histidinol dehydrogenase: hisD.

## Reaction sequence 6 (genes listed for only part of it)
1. 5-Phospho-alpha-D-ribose 1-diphosphate + L-Glutamine <=> 5-Phosphoribosylamine. 5-Phosphoribosylamine + Diphosphate + L-Glutamate <=> L-Glutamine + 5-Phospho-alpha-D-ribose 1-diphosphate + H2O (R01072, EC 2.4.2.14). Catalysed by amidophosphoribosyltransferase: purF (OVN18_04020).
2. 5-Phosphoribosylamine <=> 5'-Phosphoribosylglycinamide. ATP + 5-Phosphoribosylamine + Glycine <=> ADP + Orthophosphate + 5'-Phosphoribosylglycinamide (R04144, EC 6.3.4.13). Catalysed by phosphoribosylamine---glycine ligase: purD (OVN18_04035).
3. 5'-Phosphoribosylglycinamide <=> 5'-Phosphoribosyl-N-formylglycinamide. 10-Formyltetrahydrofolate + 5'-Phosphoribosylglycinamide <=> Tetrahydrofolate + 5'-Phosphoribosyl-N-formylglycinamide (R04325, EC 2.1.2.2). Catalysed by phosphoribosylglycinamide formyltransferase 1: purN (OVN18_06940).
4. 5'-Phosphoribosyl-N-formylglycinamide <=> 2-(Formamido)-N1-(5'-phosphoribosyl)acetamidine. ATP + 5'-Phosphoribosyl-N-formylglycinamide + L-Glutamine + H2O <=> ADP + Orthophosphate + 2-(Formamido)-N1-(5'-phosphoribosyl)acetamidine + L-Glutamate (R04463, EC 6.3.5.3). Catalysed by phosphoribosylformylglycinamidine synthase subunit PurS: purS (OVN18_04085); phosphoribosylformylglycinamidine synthase subunit PurQ / glutaminase: purQ (OVN18_04090); phosphoribosylformylglycinamidine synthase subunit PurL: purL (OVN18_04105).
5. 2-(Formamido)-N1-(5'-phosphoribosyl)acetamidine <=> Aminoimidazole ribotide. ATP + 2-(Formamido)-N1-(5'-phosphoribosyl)acetamidine <=> ADP + Orthophosphate + Aminoimidazole ribotide (R04208, EC 6.3.3.1). Catalysed by phosphoribosylformylglycinamidine cyclo-ligase: purM (OVN18_04015).
6. Aminoimidazole ribotide <=> 5-Carboxyamino-1-(5-phospho-D-ribosyl)imidazole. ATP + Aminoimidazole ribotide + HCO3- <=> ADP + Orthophosphate + 5-Carboxyamino-1-(5-phospho-D-ribosyl)imidazole (R07404, EC 6.3.4.18). Catalysed by 5-(carboxyamino)imidazole ribonucleotide synthase: OVN18_02375.
7. 5-Carboxyamino-1-(5-phospho-D-ribosyl)imidazole <=> 1-(5-Phospho-D-ribosyl)-5-amino-4-imidazolecarboxylate (R07405, EC 5.4.99.18). Catalysed by 5-(carboxyamino)imidazole ribonucleotide mutase: purE (OVN18_02370).
8. 1-(5-Phospho-D-ribosyl)-5-amino-4-imidazolecarboxylate <=> 1-(5'-Phosphoribosyl)-5-amino-4-(N-succinocarboxamide)-imidazole. Reaction R04591. No gene is listed for this step.
9. 1-(5'-Phosphoribosyl)-5-amino-4-(N-succinocarboxamide)-imidazole <=> 1-(5'-Phosphoribosyl)-5-amino-4-imidazolecarboxamide. 1-(5'-Phosphoribosyl)-5-amino-4-(N-succinocarboxamide)-imidazole <=> Fumarate + 1-(5'-Phosphoribosyl)-5-amino-4-imidazolecarboxamide (R04559, EC 4.3.2.2). Catalysed by adenylosuccinate lyase: purB (OVN18_04625).
10. 1-(5'-Phosphoribosyl)-5-amino-4-imidazolecarboxamide <=> 1-(5'-Phosphoribosyl)-5-formamido-4-imidazolecarboxamide. 10-Formyltetrahydrofolate + 1-(5'-Phosphoribosyl)-5-amino-4-imidazolecarboxamide <=> Tetrahydrofolate + 1-(5'-Phosphoribosyl)-5-formamido-4-imidazolecarboxamide (R04560, EC 2.1.2.3). Catalysed by phosphoribosylaminoimidazolecarboxamide formyltransferase / IMP cyclohydrolase: purH (OVN18_06945).
11. 1-(5'-Phosphoribosyl)-5-formamido-4-imidazolecarboxamide <=> IMP. IMP + H2O <=> 1-(5'-Phosphoribosyl)-5-formamido-4-imidazolecarboxamide (R01127, EC 3.5.4.10). Catalysed by phosphoribosylaminoimidazolecarboxamide formyltransferase / IMP cyclohydrolase: purH.

## Reaction sequence 7
1. L-Aspartate <=> 4-Phospho-L-aspartate. ATP + L-Aspartate <=> ADP + 4-Phospho-L-aspartate (R00480, EC 2.7.2.4). Catalysed by aspartate kinase: OVN18_02980.
2. 4-Phospho-L-aspartate <=> L-Aspartate 4-semialdehyde. L-Aspartate 4-semialdehyde + Orthophosphate + NADP+ <=> 4-Phospho-L-aspartate + NADPH + H+ (R02291, EC 1.2.1.11). Catalysed by aspartate-semialdehyde dehydrogenase: OVN18_02975.
3. L-Aspartate 4-semialdehyde <=> (2S,4S)-4-Hydroxy-2,3,4,5-tetrahydrodipicolinate. L-Aspartate 4-semialdehyde + Pyruvate <=> (2S,4S)-4-Hydroxy-2,3,4,5-tetrahydrodipicolinate + H2O (R10147, EC 4.3.3.7). Catalysed by 4-hydroxy-tetrahydrodipicolinate synthase: dapA (OVN18_00450).
4. (2S,4S)-4-Hydroxy-2,3,4,5-tetrahydrodipicolinate <=> 2,3,4,5-Tetrahydrodipicolinate. 2,3,4,5-Tetrahydrodipicolinate + NAD+ + H2O <=> (2S,4S)-4-Hydroxy-2,3,4,5-tetrahydrodipicolinate + NADH + H+ (R04198, EC 1.17.1.8). Catalysed by 4-hydroxy-tetrahydrodipicolinate reductase: dapB (OVN18_00485). Alternatively: 2,3,4,5-Tetrahydrodipicolinate + NADP+ + H2O <=> (2S,4S)-4-Hydroxy-2,3,4,5-tetrahydrodipicolinate + NADPH + H+ (R04199, EC 1.17.1.8). Catalysed by 4-hydroxy-tetrahydrodipicolinate reductase: dapB.
5. 2,3,4,5-Tetrahydrodipicolinate <=> N-Succinyl-2-L-amino-6-oxoheptanedioate. Succinyl-CoA + 2,3,4,5-Tetrahydrodipicolinate + H2O <=> CoA + N-Succinyl-2-L-amino-6-oxoheptanedioate (R04365, EC 2.3.1.117). Catalysed by 2,3,4,5-tetrahydropyridine-2,6-dicarboxylate N-succinyltransferase: dapD (OVN18_01810).
6. N-Succinyl-2-L-amino-6-oxoheptanedioate <=> N-Succinyl-LL-2,6-diaminoheptanedioate. N-Succinyl-LL-2,6-diaminoheptanedioate + 2-Oxoglutarate <=> N-Succinyl-2-L-amino-6-oxoheptanedioate + L-Glutamate (R04475, EC 2.6.1.17). Catalysed by acetylornithine/N-succinyldiaminopimelate aminotransferase: OVN18_00260; N-succinyldiaminopimelate aminotransferase: OVN18_08825.
7. N-Succinyl-LL-2,6-diaminoheptanedioate <=> LL-2,6-Diaminoheptanedioate. N-Succinyl-LL-2,6-diaminoheptanedioate + H2O <=> Succinate + LL-2,6-Diaminoheptanedioate (R02734, EC 3.5.1.18). Catalysed by succinyl-diaminopimelate desuccinylase: dapE (OVN18_01805).
8. LL-2,6-Diaminoheptanedioate <=> meso-2,6-Diaminoheptanedioate (R02735, EC 5.1.1.7). Catalysed by diaminopimelate epimerase: dapF (OVN18_00380).
9. meso-2,6-Diaminoheptanedioate <=> L-Lysine. meso-2,6-Diaminoheptanedioate <=> L-Lysine + CO2 (R00451, EC 4.1.1.20). Catalysed by diaminopimelate decarboxylase: lysA (OVN18_10255).

## Reaction sequence 8
1. GTP <=> 2,5-Diamino-6-(5-phospho-D-ribosylamino)pyrimidin-4(3H)-one. GTP + 4 H2O <=> Formate + 2,5-Diamino-6-(5-phospho-D-ribosylamino)pyrimidin-4(3H)-one + 2 Orthophosphate (R00425, EC 3.5.4.25). Catalysed by 3,4-dihydroxy 2-butanone 4-phosphate synthase / GTP cyclohydrolase II: ribB (OVN18_02645).
2. 2,5-Diamino-6-(5-phospho-D-ribosylamino)pyrimidin-4(3H)-one <=> 5-Amino-6-(5'-phosphoribosylamino)uracil. 2,5-Diamino-6-(5-phospho-D-ribosylamino)pyrimidin-4(3H)-one + H2O <=> 5-Amino-6-(5'-phosphoribosylamino)uracil + Ammonia (R03459, EC 3.5.4.26). Catalysed by diaminohydroxyphosphoribosylaminopyrimidine deaminase / 5-amino-6-(5-phosphoribosylamino)uracil reductase: ribD (OVN18_02635).
3. 5-Amino-6-(5'-phosphoribosylamino)uracil <=> 5-Amino-6-(5'-phospho-D-ribitylamino)uracil. 5-Amino-6-(5'-phospho-D-ribitylamino)uracil + NADP+ <=> 5-Amino-6-(5'-phosphoribosylamino)uracil + NADPH + H+ (R03458, EC 1.1.1.193). Catalysed by diaminohydroxyphosphoribosylaminopyrimidine deaminase / 5-amino-6-(5-phosphoribosylamino)uracil reductase: ribD.
4. 5-Amino-6-(5'-phospho-D-ribitylamino)uracil <=> 5-Amino-6-(1-D-ribitylamino)uracil. 5-Amino-6-(5'-phospho-D-ribitylamino)uracil + H2O <=> 5-Amino-6-(1-D-ribitylamino)uracil + Orthophosphate (R07280, EC 3.1.3.104). Catalysed by 5-amino-6-(5-phospho-D-ribitylamino)uracil phosphatase: OVN18_05980.
5. New starting compound: D-Ribulose 5-phosphate <=> L-3,4-Dihydroxybutan-2-one 4-phosphate. D-Ribulose 5-phosphate <=> L-3,4-Dihydroxybutan-2-one 4-phosphate + Formate (R07281, EC 4.1.99.12). Catalysed by 3,4-dihydroxy 2-butanone 4-phosphate synthase / GTP cyclohydrolase II: ribB.
6. 5-Amino-6-(1-D-ribitylamino)uracil + L-3,4-Dihydroxybutan-2-one 4-phosphate <=> 6,7-Dimethyl-8-(D-ribityl)lumazine. 5-Amino-6-(1-D-ribitylamino)uracil + L-3,4-Dihydroxybutan-2-one 4-phosphate <=> 6,7-Dimethyl-8-(D-ribityl)lumazine + 2 H2O + Orthophosphate (R04457, EC 2.5.1.78). Catalysed by 6,7-dimethyl-8-ribityllumazine synthase: ribH (OVN18_02650).
7. 6,7-Dimethyl-8-(D-ribityl)lumazine <=> Riboflavin. 2 6,7-Dimethyl-8-(D-ribityl)lumazine <=> Riboflavin + 5-Amino-6-(1-D-ribitylamino)uracil (R00066, EC 2.5.1.9). Catalysed by riboflavin synthase: OVN18_02640.
8. Riboflavin <=> FMN. ATP + Riboflavin <=> ADP + FMN (R00549, EC 2.7.1.26). Catalysed by riboflavin kinase / FMN adenylyltransferase: OVN18_10885.
9. FMN <=> FAD. ATP + FMN <=> Diphosphate + FAD (R00161, EC 2.7.7.2). Catalysed by riboflavin kinase / FMN adenylyltransferase: OVN18_10885.

## Reaction sequence 9
1. Oxaloacetate <=> Phosphoenolpyruvate. GTP + Oxaloacetate <=> GDP + Phosphoenolpyruvate + CO2 (R00431, EC 4.1.1.32). Catalysed by phosphoenolpyruvate carboxykinase (GTP): OVN18_10210. Alternatively: ITP + Oxaloacetate <=> IDP + Phosphoenolpyruvate + CO2 (R00726, EC 4.1.1.32). Catalysed by phosphoenolpyruvate carboxykinase (GTP): OVN18_10210.
2. Phosphoenolpyruvate <=> 2-Phospho-D-glycerate. Reaction R00658 (eno), as in step 9 of reaction sequence 4.
3. 2-Phospho-D-glycerate <=> 3-Phospho-D-glycerate. Reaction R01518 (OVN18_02765), as in step 8 of reaction sequence 4.
4. 3-Phospho-D-glycerate <=> 3-Phospho-D-glyceroyl phosphate. Reaction R01512 (OVN18_11970), as in step 7 of reaction sequence 4.
5. 3-Phospho-D-glyceroyl phosphate <=> D-Glyceraldehyde 3-phosphate. Reaction R01061 (gap, OVN18_12855), as in step 6 of reaction sequence 4.
6. D-Glyceraldehyde 3-phosphate <=> Glycerone phosphate. Reaction R01015 (tpiA), as in step 5 of reaction sequence 4.
7. Glycerone phosphate + D-Glyceraldehyde 3-phosphate <=> D-Fructose 1,6-bisphosphate. Reaction R01068 (fbaA), as in step 4 of reaction sequence 4.
8. D-Fructose 1,6-bisphosphate <=> D-Fructose 6-phosphate. D-Fructose 1,6-bisphosphate + H2O <=> D-Fructose 6-phosphate + Orthophosphate (R00762, EC 3.1.3.11). Catalysed by fructose-1,6-bisphosphatase II: glpX (OVN18_08405).

## Reaction sequence 10
1. D-Glyceraldehyde 3-phosphate + Pyruvate <=> 1-Deoxy-D-xylulose 5-phosphate. Pyruvate + D-Glyceraldehyde 3-phosphate <=> 1-Deoxy-D-xylulose 5-phosphate + CO2 (R05636, EC 2.2.1.7). Catalysed by 1-deoxy-D-xylulose-5-phosphate synthase: dxs (OVN18_11475).
2. 1-Deoxy-D-xylulose 5-phosphate <=> 2-C-Methyl-D-erythritol 4-phosphate. 2-C-Methyl-D-erythritol 4-phosphate + NADP+ <=> 1-Deoxy-D-xylulose 5-phosphate + NADPH + H+ (R05688, EC 1.1.1.267). Catalysed by 1-deoxy-D-xylulose-5-phosphate reductoisomerase: OVN18_10510.
3. 2-C-Methyl-D-erythritol 4-phosphate <=> 4-(Cytidine 5'-diphospho)-2-C-methyl-D-erythritol. 2-C-Methyl-D-erythritol 4-phosphate + CTP <=> 4-(Cytidine 5'-diphospho)-2-C-methyl-D-erythritol + Diphosphate (R05633, EC 2.7.7.60). Catalysed by 2-C-methyl-D-erythritol 4-phosphate cytidylyltransferase / 2-C-methyl-D-erythritol 2,4-cyclodiphosphate synthase: ispD (OVN18_02730).
4. 4-(Cytidine 5'-diphospho)-2-C-methyl-D-erythritol <=> 2-Phospho-4-(cytidine 5'-diphospho)-2-C-methyl-D-erythritol. 4-(Cytidine 5'-diphospho)-2-C-methyl-D-erythritol + ATP <=> 2-Phospho-4-(cytidine 5'-diphospho)-2-C-methyl-D-erythritol + ADP (R05634, EC 2.7.1.148). Catalysed by 4-diphosphocytidyl-2-C-methyl-D-erythritol kinase: OVN18_08030.
5. 2-Phospho-4-(cytidine 5'-diphospho)-2-C-methyl-D-erythritol <=> 2-C-Methyl-D-erythritol 2,4-cyclodiphosphate. 2-Phospho-4-(cytidine 5'-diphospho)-2-C-methyl-D-erythritol <=> 2-C-Methyl-D-erythritol 2,4-cyclodiphosphate + CMP (R05637, EC 4.6.1.12). Catalysed by 2-C-methyl-D-erythritol 4-phosphate cytidylyltransferase / 2-C-methyl-D-erythritol 2,4-cyclodiphosphate synthase: ispD.
6. 2-C-Methyl-D-erythritol 2,4-cyclodiphosphate <=> 1-Hydroxy-2-methyl-2-butenyl 4-diphosphate. 2-C-Methyl-D-erythritol 2,4-cyclodiphosphate + 2 Reduced ferredoxin <=> 1-Hydroxy-2-methyl-2-butenyl 4-diphosphate + H2O + 2 Oxidized ferredoxin (R08689, EC 1.17.7.1). Catalysed by (E)-4-hydroxy-3-methylbut-2-enyl-diphosphate synthase: ispG (OVN18_10550). Alternatively: 1-Hydroxy-2-methyl-2-butenyl 4-diphosphate + H2O + Oxidized flavodoxin <=> 2-C-Methyl-D-erythritol 2,4-cyclodiphosphate + Reduced flavodoxin (R10859, EC 1.17.7.3). Catalysed by (E)-4-hydroxy-3-methylbut-2-enyl-diphosphate synthase: ispG.
7. 1-Hydroxy-2-methyl-2-butenyl 4-diphosphate <=> Isopentenyl diphosphate. 1-Hydroxy-2-methyl-2-butenyl 4-diphosphate + 2 Reduced ferredoxin + 2 H+ <=> Isopentenyl diphosphate + 2 Oxidized ferredoxin + H2O (R05884, EC 1.17.7.4). Catalysed by 4-hydroxy-3-methylbut-2-en-1-yl diphosphate reductase: OVN18_08355.
8. Isopentenyl diphosphate <=> Dimethylallyl diphosphate (R01123, EC 5.3.3.2). Catalysed by isopentenyl-diphosphate Delta-isomerase: idi (OVN18_04485).

## Reaction sequence 11
1. ADP <=> dADP. dADP + Thioredoxin disulfide + H2O <=> Thioredoxin + ADP (R02017, EC 1.17.4.1). Catalysed by ribonucleoside-diphosphate reductase alpha chain: OVN18_07860; ribonucleoside-diphosphate reductase beta chain: OVN18_07865.
2. dADP <=> dATP. ATP + dADP <=> ADP + dATP (R01137, EC 2.7.4.6). Catalysed by nucleoside-diphosphate kinase: ndk (OVN18_00915).
3. New starting compound: GDP <=> dGDP. dGDP + Thioredoxin disulfide + H2O <=> GDP + Thioredoxin (R02019, EC 1.17.4.1). Catalysed by ribonucleoside-diphosphate reductase alpha chain: OVN18_07860; ribonucleoside-diphosphate reductase beta chain: OVN18_07865.
4. dGDP <=> dGTP. ATP + dGDP <=> ADP + dGTP (R01857, EC 2.7.4.6). Catalysed by nucleoside-diphosphate kinase: ndk.
5. New starting compound: CDP <=> dCDP. dCDP + Thioredoxin disulfide + H2O <=> Thioredoxin + CDP (R02024, EC 1.17.4.1). Catalysed by ribonucleoside-diphosphate reductase alpha chain: OVN18_07860; ribonucleoside-diphosphate reductase beta chain: OVN18_07865.
6. dCDP <=> dCTP. ATP + dCDP <=> ADP + dCTP (R02326, EC 2.7.4.6). Catalysed by nucleoside-diphosphate kinase: ndk.
7. New starting compound: UDP <=> dUDP. dUDP + Thioredoxin disulfide + H2O <=> Thioredoxin + UDP (R02018, EC 1.17.4.1). Catalysed by ribonucleoside-diphosphate reductase alpha chain: OVN18_07860; ribonucleoside-diphosphate reductase beta chain: OVN18_07865.
8. dUDP <=> dUTP. ATP + dUDP <=> ADP + dUTP (R02331, EC 2.7.4.6). Catalysed by nucleoside-diphosphate kinase: ndk.

## Reaction sequence 12
1. D-Fructose 6-phosphate <=> D-Glucosamine 6-phosphate. L-Glutamine + D-Fructose 6-phosphate <=> L-Glutamate + D-Glucosamine 6-phosphate (R00768, EC 2.6.1.16). Catalysed by glutamine---fructose-6-phosphate transaminase (isomerizing): glmS (OVN18_06745).
2. D-Glucosamine 6-phosphate <=> alpha-D-Glucosamine 1-phosphate. alpha-D-Glucosamine 1-phosphate <=> D-Glucosamine 6-phosphate (R02060, EC 5.4.2.10). Catalysed by phosphoglucosamine mutase: glmM (OVN18_06735).
3. alpha-D-Glucosamine 1-phosphate <=> N-Acetyl-alpha-D-glucosamine 1-phosphate. Acetyl-CoA + alpha-D-Glucosamine 1-phosphate <=> CoA + N-Acetyl-alpha-D-glucosamine 1-phosphate (R05332, EC 2.3.1.157). Catalysed by bifunctional UDP-N-acetylglucosamine pyrophosphorylase / glucosamine-1-phosphate N-acetyltransferase: glmU (OVN18_08105).
4. N-Acetyl-alpha-D-glucosamine 1-phosphate <=> UDP-N-acetyl-alpha-D-glucosamine. UTP + N-Acetyl-alpha-D-glucosamine 1-phosphate <=> Diphosphate + UDP-N-acetyl-alpha-D-glucosamine (R00416, EC 2.7.7.23). Catalysed by bifunctional UDP-N-acetylglucosamine pyrophosphorylase / glucosamine-1-phosphate N-acetyltransferase: glmU.
5. UDP-N-acetyl-alpha-D-glucosamine <=> UDP-N-acetyl-3-(1-carboxyvinyl)-D-glucosamine. Phosphoenolpyruvate + UDP-N-acetyl-alpha-D-glucosamine <=> UDP-N-acetyl-3-(1-carboxyvinyl)-D-glucosamine + Orthophosphate (R00660, EC 2.5.1.7). Catalysed by UDP-N-acetylglucosamine 1-carboxyvinyltransferase: murA (OVN18_01345).
6. UDP-N-acetyl-3-(1-carboxyvinyl)-D-glucosamine <=> UDP-N-acetylmuramate. UDP-N-acetylmuramate + NAD+ <=> UDP-N-acetyl-3-(1-carboxyvinyl)-D-glucosamine + NADH + H+ (R03191, EC 1.3.1.98). Catalysed by UDP-N-acetylmuramate dehydrogenase: OVN18_03255. Alternatively: UDP-N-acetylmuramate + NADP+ <=> UDP-N-acetyl-3-(1-carboxyvinyl)-D-glucosamine + NADPH + H+ (R03192, EC 1.3.1.98). Catalysed by UDP-N-acetylmuramate dehydrogenase: OVN18_03255.

## Reaction sequence 13
1. L-Aspartate <=> 4-Phospho-L-aspartate. Reaction R00480 (OVN18_02980), as in step 1 of reaction sequence 7.
2. 4-Phospho-L-aspartate <=> L-Aspartate 4-semialdehyde. Reaction R02291 (OVN18_02975), as in step 2 of reaction sequence 7.
3. L-Aspartate 4-semialdehyde <=> L-Homoserine. L-Homoserine + NAD+ <=> L-Aspartate 4-semialdehyde + NADH + H+ (R01773, EC 1.1.1.3). Catalysed by homoserine dehydrogenase: OVN18_10260. Alternatively: L-Homoserine + NADP+ <=> L-Aspartate 4-semialdehyde + NADPH + H+ (R01775, EC 1.1.1.3). Catalysed by homoserine dehydrogenase: OVN18_10260.

This pathway is Metabolic pathways - Microcella daejeonensis.
KEGG pathway mdb01100
Class: Pathway map
